# Carotenoid biosynthesis - Lacinutrix sp. 5H-3-7-4
KEGG pathway lan00906
Organism: Lacinutrix sp. 5H-3-7-4 (Prokaryotes > Bacteria > Bacteroidota > Lacinutrix)
The steps and any description are KEGG's general ones. This genome's genes are matched to them by orthology.
Class: Metabolism > Metabolism of terpenoids and polyketides

Lycopene biosynthesis, geranylgeranyl-PP => lycopene (module M00097, complete in this genome):
Step 1: Geranylgeranyl diphosphate => Prephytoene diphosphate. 2 Geranylgeranyl diphosphate <=> Diphosphate + Prephytoene diphosphate (R02065, EC 2.5.1.32). Catalysed by 15-cis-phytoene synthase: Lacal_0056.
Step 2: Prephytoene diphosphate => 15-cis-Phytoene. Prephytoene diphosphate <=> Diphosphate + 15-cis-Phytoene (R04218, EC 2.5.1.32). Catalysed by 15-cis-phytoene synthase: Lacal_0056.
Step 3: 15-cis-Phytoene => 15,9'-dicis-Phytofluene. Reaction R09653. No gene is listed for this step.
Step 4: 15,9'-dicis-Phytofluene => 9,15,9'-tricis-zeta-Carotene. Reaction R09654. No gene is listed for this step.
Step 5: 9,15,9'-tricis-zeta-Carotene => 9,9'-dicis-zeta-Carotene. Reaction R09655. No gene is listed for this step.
Step 6: 9,9'-dicis-zeta-Carotene => 7,9,9'-tricis-Neurosporene. Reaction R09656. No gene is listed for this step.
Step 7: 7,9,9'-tricis-Neurosporene => 7,9,7',9'-tetracis-Lycopene. Reaction R09658. No gene is listed for this step.
Step 8: 7,9,7',9'-tetracis-Lycopene => Lycopene. Reaction R07512. No gene is listed for this step.
Step 9: From the product of step 2: 15-cis-Phytoene => all-trans-Phytofluene. 15-cis-Phytoene + Acceptor <=> all-trans-Phytofluene + Reduced acceptor (R09692, EC 1.3.99.28, 1.3.99.29, 1.3.99.31). Catalysed by phytoene desaturase: Lacal_0055.
Step 10: all-trans-Phytofluene => all-trans-zeta-Carotene. all-trans-Phytofluene + Acceptor <=> all-trans-zeta-Carotene + Reduced acceptor (R04787, EC 1.3.99.28, 1.3.99.29, 1.3.99.31). Catalysed by phytoene desaturase: Lacal_0055.
Step 11: all-trans-zeta-Carotene => all-trans-Neurosporene. all-trans-zeta-Carotene + Reduced acceptor + Oxygen <=> all-trans-Neurosporene + 2 H2O + Acceptor (R04798, EC 1.3.99.26, 1.3.99.28, 1.3.99.31). Catalysed by phytoene desaturase: Lacal_0055.
Step 12: all-trans-Neurosporene => Lycopene. all-trans-Neurosporene + Reduced acceptor + Oxygen <=> Lycopene + Acceptor + 2 H2O (R04800, EC 1.3.99.26, 1.3.99.31). Catalysed by phytoene desaturase: Lacal_0055.

Zeaxanthin biosynthesis, lycopene => beta-carotene => zeaxanthin (module M01045, complete in this genome):
Step 1: Lycopene <=> gamma-Carotene (R05341, EC 5.5.1.19). Catalysed by lycopene beta-cyclase: Lacal_0058.
Step 2: gamma-Carotene <=> beta-Carotene (R03824, EC 5.5.1.19). Catalysed by lycopene beta-cyclase: Lacal_0058.
Step 3: beta-Carotene => beta-Cryptoxanthin. beta-Carotene + 2 Reduced ferredoxin + H+ + Oxygen <=> beta-Cryptoxanthin + 2 Oxidized ferredoxin + H2O (R07558, EC 1.14.15.24). Catalysed by beta-carotene 3-hydroxylase: Lacal_0057.
Step 4: beta-Cryptoxanthin => Zeaxanthin. beta-Cryptoxanthin + 2 Reduced ferredoxin + H+ + Oxygen <=> Zeaxanthin + 2 Oxidized ferredoxin + H2O (R07559, EC 1.14.15.24). Catalysed by beta-carotene 3-hydroxylase: Lacal_0057.

Lutein biosynthesis, plants, lycopene => lutein (module M01040, partly present):
Step 1: Lycopene => delta-Carotene. Reaction R06963. No gene is listed for this step.
Step 2: delta-Carotene <=> alpha-Carotene (R06962, EC 5.5.1.19). Catalysed by lycopene beta-cyclase: Lacal_0058.
Step 3: alpha-Carotene => Zeinoxanthin. alpha-Carotene + 2 Reduced ferredoxin + H+ + Oxygen <=> Zeinoxanthin + 2 Oxidized ferredoxin + H2O (R07530, EC 1.14.15.24). Catalysed by beta-carotene 3-hydroxylase: Lacal_0057.
Step 4: Zeinoxanthin => Lutein. Reaction R07531. No gene is listed for this step.

Further reactions:
- Canthaxanthin => Phoenicoxanthin. Canthaxanthin + 2 Reduced ferredoxin + H+ + Oxygen <=> Phoenicoxanthin + 2 Oxidized ferredoxin + H2O (R07568, EC 1.14.15.24). Catalysed by beta-carotene 3-hydroxylase: Lacal_0057.
- Phoenicoxanthin => Astaxanthin. Phoenicoxanthin + 2 Reduced ferredoxin + H+ + Oxygen <=> Astaxanthin + 2 Oxidized ferredoxin + H2O (R07572, EC 1.14.15.24). Catalysed by beta-carotene 3-hydroxylase: Lacal_0057.
- Prephytoene diphosphate => 15-cis-Phytoene. Prephytoene diphosphate <=> all-trans-Phytoene + Diphosphate (R07270, EC 2.5.1.32). Catalysed by 15-cis-phytoene synthase: Lacal_0056.
- all-trans-Neurosporene <=> beta-Zeacarotene (R04801, EC 5.5.1.19). Catalysed by lycopene beta-cyclase: Lacal_0058.
- beta-Zeacarotene <=> 7,8-Dihydro-beta-carotene (R07856, EC 5.5.1.19). Catalysed by lycopene beta-cyclase: Lacal_0058.
- alpha-Cryptoxanthin => Lutein. alpha-Cryptoxanthin + 2 Reduced ferredoxin + H+ + Oxygen <=> Lutein + 2 Oxidized ferredoxin + H2O (R07851, EC 1.14.15.24). Catalysed by beta-carotene 3-hydroxylase: Lacal_0057.
- Echinenone => 3'-Hydroxyechinenone. Echinenone + 2 Reduced ferredoxin + H+ + Oxygen <=> 3'-Hydroxyechinenone + 2 Oxidized ferredoxin + H2O (R07561, EC 1.14.15.24). Catalysed by beta-carotene 3-hydroxylase: Lacal_0057.
- 3'-Hydroxyechinenone => Adonixanthin. 3'-Hydroxyechinenone + 2 Reduced ferredoxin + H+ + Oxygen <=> Adonixanthin + 2 Oxidized ferredoxin + H2O (R07569, EC 1.14.15.24). Catalysed by beta-carotene 3-hydroxylase: Lacal_0057.
- Echinenone => 3-Hydroxyechinenone. Echinenone + 2 Reduced ferredoxin + H+ + Oxygen <=> 3-Hydroxyechinenone + 2 Oxidized ferredoxin + H2O (R07562, EC 1.14.15.24). Catalysed by beta-carotene 3-hydroxylase: Lacal_0057.
- 3-Hydroxyechinenone => Adonixanthin. 3-Hydroxyechinenone + 2 Reduced ferredoxin + H+ + Oxygen <=> Adonixanthin + 2 Oxidized ferredoxin + H2O (R07570, EC 1.14.15.24). Catalysed by beta-carotene 3-hydroxylase: Lacal_0057.

Compounds on the reference map, across all species:
Geranylgeranyl diphosphate; trans,trans-Farnesyl diphosphate; beta-Carotene; Prephytoene diphosphate; Presqualene diphosphate; all-trans-Phytoene; all-trans-Phytofluene; 15-cis-Phytoene; all-trans-zeta-Carotene; all-trans-Neurosporene; Lycopene; alpha-Carotene; beta-Zeacarotene; gamma-Carotene; Abscisate; Zeaxanthin; Antheraxanthin; Astaxanthin; Canthaxanthin; Capsanthin; Capsorubin; delta-Carotene; Zeinoxanthin; beta-Cryptoxanthin; Echinenone; Lutein; Neoxanthin; Neurosporaxanthin; Torulene; Violaxanthin; Strigol; Phaseic acid; 9'-cis-Neoxanthin; 9-cis-Violaxanthin; Xanthoxin; Xanthoxic acid; Abscisic aldehyde; Abscisic alcohol; 8'-Hydroxyabscisate; 9,9'-dicis-zeta-Carotene; 7,9,7',9'-tetracis-Lycopene; 1'-Hydroxy-gamma-carotene; 1'-Hydroxytorulene; 1'-Hydroxy-gamma-carotene glucoside; 1'-Hydroxy-gamma-carotene glucoside ester; 3,4-Dehydrolycopene; 3,4-Dehydrorhodopin; Anhydrorhodovibrin; Rhodovibrin; Hydroxyspirilloxanthin; Spirilloxanthin; 2-Ketospirilloxanthin; 2,2'-Diketospirilloxanthin; 3,4-Dihydroanhydrorhodovibrin; 3',4'-Dihydrorhodovibrin; 3,4,3',4'-Tetrahydrospirilloxanthin; Chloroxanthin; 3,4-Dihydrospheroidene; Demethylspheroidene; Spheroidene; Hydroxyspheroidene; Spheroidenone; Hydroxyspheroidenone; Chlorobactene; Hydroxychlorobactene; Hydroxychlorobactene glucoside; Hydroxychlorobactene glucoside ester; (2'S)-Deoxymyxol 2'-(2,4-di-O-methyl-alpha-L-fucoside); (3R,2'S)-Myxol 2'-(2,4-di-O-methyl-alpha-L-fucoside); (2'S)-Deoxymyxol 2'-alpha-L-fucoside; (3R,2'S)-Myxol 2'-alpha-L-fucoside; (3S,2'S)-4-Ketomyxol 2'-alpha-L-fucoside; Isorenieratene; 3'-Hydroxyechinenone; 3-Hydroxyechinenone; Phoenicoxanthin; Adonixanthin; Zeaxanthin diglucoside; Abscisic acid glucose ester; Dihydrophaseic acid; alpha-Cryptoxanthin; Thermocryptoxanthin; Thermozeaxanthin; Thermobiszeaxanthin; 4,4'-Diapophytoene; 4,4'-Diaponeurosporene; 4,4'-Diaponeurosporenic acid; Glucosyl-4,4'-diaponeurosporenoate; Staphyloxanthin; Rhodopinal; Rhodopinal glucoside; (2S,2'S)-Oscillol; (2S,2'S)-Oscillol 2,2'-di(alpha-L-fucoside); epsilon-Carotene; R.g.-Keto I; R.g.-Keto III; Thiothece-474; Okenone; Caloxanthin; Nostoxanthin; 7,8-Dihydro-beta-carotene; beta-Isorenieratene; Astaxanthin diester; Strigolactone ABC-rings; 5-Deoxystrigol; 7,9,9'-tricis-Neurosporene; 9,15,9'-tricis-zeta-Carotene; 15,9'-dicis-Phytofluene; 1-Hydroxy-1,2-dihydrolycopene; 4,4'-Diapolycopene; 4,4'-Diapolycopenedial; 4'-Apo-beta,psi-caroten-4'-al; 9-cis-beta-Carotene; 9-cis-10'-Apo-beta-carotenal; Carlactone; 4,4'-Diapolycopene-4,4'-dioate; Dihydroisopentenyldehydrorhodopin; Isopentenyldehydrorhodopin; Dihydrobisanhydrobacterioruberin; 1'-Hydroxy-1',2'-dihydro-beta,psi-caroten-4'-one; Bisanhydrobacterioruberin; Monoanhydrobacterioruberin; Bacterioruberin

Modules complete in this genome:
- Lycopene biosynthesis, geranylgeranyl-PP => lycopene (M00097)
- Zeaxanthin biosynthesis, lycopene => beta-carotene => zeaxanthin (M01045)

Related pathways:
- Terpenoid backbone biosynthesis
